beta-Alanine metabolism - Methylobacterium sp. XJLW
KEGG pathway metx00410
Organism: Methylobacterium sp. XJLW (Prokaryotes > Bacteria > Alphaproteobacteria > Methylobacterium)
The steps and any description are KEGG's general ones. This genome's genes are matched to them by orthology.
Only part of this genome's gene assignments is listed here.
Class: Metabolism > Metabolism of other amino acids

[Reactions]
Propenoyl-CoA <=> 3-Hydroxypropionyl-CoA. 3-Hydroxypropionyl-CoA <=> Propenoyl-CoA + H2O (R03045, EC 4.2.1.17). Catalysed by enoyl-CoA hydratase: A3862_12530; 3-hydroxyacyl-CoA dehydrogenase / enoyl-CoA hydratase / 3-hydroxybutyryl-CoA epimerase: A3862_02210.
3-Ureidopropionate <=> beta-Alanine. 3-Ureidopropionate + H2O <=> beta-Alanine + CO2 + Ammonia (R00905, EC 3.5.1.6). Catalysed by beta-ureidopropionase / N-carbamoyl-L-amino-acid hydrolase: A3862_09405, A3862_15265, A3862_16590, A3862_23005, A3862_29250.
3-Aminopropanal => beta-Alanine. 3-Aminopropanal + NAD+ + H2O <=> beta-Alanine + NADH + H+ (R00904, EC 1.2.1.3). Catalysed by aldehyde dehydrogenase (NAD+): A3862_07665.
4-Aminobutyraldehyde => 4-Aminobutanoate. 4-Aminobutyraldehyde + NAD+ + H2O <=> 4-Aminobutanoate + NADH + H+ (R02549, EC 1.2.1.3). Catalysed by aldehyde dehydrogenase (NAD+): A3862_07665.
